Shewanella_amazonensis_SB2B_SEED_model (yw595/SEED): Pterin biosynthesis
Organism: Shewanella amazonensis SB2B
8 reactions and 4 genes.

reaction | equation | compartment | EC | gene rule | PMID
GTP 7,8-8,9-dihydrolase | H2O + GTP → Formamidopyrimidine nucleoside triphosphate | cytosol | 3.5.4.16 | peg.307 | -
Formamidopyrimidine nucleoside triphosphate 7,8-8,9-dihydrolase | H2O + Formamidopyrimidine nucleoside triphosphate ⇌ Formate + H+ + 2,5-Diaminopyrimidine nucleoside triphosphate | cytosol | 3.5.4.16 | peg.307 | -
GTP 7,8-8,9-dihydrolase | 2,5-Diaminopyrimidine nucleoside triphosphate ⇌ 2,5-Diamino-6-(5'-triphosphoryl-3',4'-trihydroxy-2'-oxopentyl)- amino-4-oxopyrimidine | cytosol | 3.5.4.16 | peg.307 | -
2-Amino-4-hydroxy-6-(erythro-1,2,3-trihydroxypropyl) | 2,5-Diamino-6-(5'-triphosphoryl-3',4'-trihydroxy-2'-oxopentyl)- amino-4-oxopyrimidine → H2O + 7,8-Dihydroneopterin 3'-triphosphate | cytosol | 3.5.4.16 | peg.307 | -
NADH:6,7-dihydropteridine oxidoreductase | NADH + H+ + Dihydrobiopterin ⇌ NAD + Tetrahydrobiopterin | cytosol | 1.5.1.34 | peg.2750 | -
NADPH:6,7-dihydropteridine oxidoreductase | NADPH + H+ + Dihydrobiopterin ⇌ NADP + Tetrahydrobiopterin | cytosol | 1.5.1.34 | peg.2750 | -
L-phenylalanine,tetrahydrobiopterin:oxygen | O2 + L-Phenylalanine + Tetrahydrobiopterin → L-Tyrosine + 4a-Hydroxytetrahydrobiopterin | cytosol | 1.14.16.1 | peg.2086 | -
4a-hydroxytetrahydrobiopterin hydro-lyase | 4a-Hydroxytetrahydrobiopterin ⇌ H2O + Dihydrobiopterin | cytosol | 4.2.1.96 | peg.2085 | -

Genes: peg.307, peg.2750, peg.2085, peg.2086